One subsystem of AGORA2 Acinetobacter baumannii AB 2008 15 34 7, a genome-scale metabolic model of Acinetobacter baumannii AB 2008 15 34 7, version 2.01: 9 reactions and 17 genes.

reaction | equation | compartment | EC | gene rule | PMID
Carbamoyl-Phosphate Synthase (Glutamine-Hydrolysing) | 2 ATP + L-glutamine + Water + Bicarbonate → 2 ADP + Carbamoyl phosphate + L-glutamate + 2 proton + hydrogenphosphate | cytosol | 6.3.5.5 | 1221255.3.2551_1.peg or 1221255.3.2552_4.peg | -
aspartate carbamoyltransferase | L-aspartate + Carbamoyl phosphate → N-Carbamoyl-L-aspartate + proton + hydrogenphosphate | cytosol | 2.1.3.2 | 1221255.3.1837_5.peg | -
Dihydroorotase | (S)-dihydroorotate + Water ⇌ N-Carbamoyl-L-aspartate + proton | cytosol | 3.5.2.3 | 1221255.3.1838_6.peg or 1221255.3.64_6.peg | -
CTP Synthase (Glutamine) | ATP + L-glutamine + Water + UTP → ADP + CTP + L-glutamate + 2 proton + hydrogenphosphate | cytosol | 6.3.4.2 | 1221255.3.1160_19.peg | -
dihydoorotic acid dehydrogenase (quinone8) | (S)-dihydroorotate + Ubiquinone-8 → Orotate + Ubiquinol-8 | cytosol | 1.3.5.2 | 1221255.3.3578_12.peg | -
Orotidine-5-phosphate pyrophosphate phosphoribosyltransferase | Orotate + 5-Phospho-alpha-D-ribose 1-diphosphate → Orotidine 5-phosphate + Diphosphate | cytosol | 2.4.2.10 | 1221255.3.3449_13.peg | -
Orotidine-5-Phosphate Decarboxylase | proton + Orotidine 5-phosphate → Carbon dioxide + UMP | cytosol | 4.1.1.23 | 1221255.3.225_14.peg | -
dihydroorotic acid (menaquinone-8) | (S)-dihydroorotate + Menaquinone 8 → Menaquinol 8 + Orotate | cytosol | 1.3.5.2 | 1221255.3.3578_12.peg | -
yUMP synthetase | alpha-D-Ribose 5-phosphate + uracil ⇌ Water + Pseudouridine 5-phosphate | cytosol | 4.2.1.70 | ((B751_RS0112010 or B751_RS0102465) and B751_RS0112935) or (B751_RS0112125 and unknown gene and B751_RS0116120 and (B751_RS0117460 or B751_RS0102545) and unknown gene and B751_RS0116265) | -

Genes: 1221255.3.1837_5.peg, 1221255.3.2551_1.peg, 1221255.3.2552_4.peg, 1221255.3.1160_19.peg, 1221255.3.3578_12.peg, 1221255.3.1838_6.peg, 1221255.3.64_6.peg, 1221255.3.225_14.peg, 1221255.3.3449_13.peg, B751_RS0112010, B751_RS0102465, B751_RS0112935, B751_RS0112125, B751_RS0116120, B751_RS0117460, B751_RS0102545, B751_RS0116265

Subsystem: Pyrimidine synthesis